Lysine degradation in an organism or community that the file does not name
Subsystem of XR_SR (itsamit/BovineGut), a genome-scale metabolic model of an organism or community that the file does not name. It holds 6 reactions and 5 genes.
The model file names no subsystems; reactions are grouped by the subsystem or pathway that their identifiers have in BiGG, VMH, KEGG or MetaCyc, so a group may be only a fragment of its pathway.

- 2-Oxo-6-aminocaproate -> delta1-Piperideine-2-carboxylate + H2O + H+ in the c0sr. 6-Amino-2-oxohexanoate cyclation, encoded by unknown gene.
- D-Lysine <-> 2,5-Diaminohexanoate in the c0sr. D-2,6-Diaminohexanoic acid 5,6-aminomutase (EC 5.4.3.4), encoded by fig|6666666.1104745.peg.1463.
- Lysopine + H2O + NADP <-> NADPH + Pyruvate + L-Lysine + H+ in the c0sr. N2 D 1 carboxylethyl L lysine NADP plus oxidoreductase L lysine forming (EC 1.5.1.16), encoded by fig|6666666.1104745.peg.2742.
- L-Lysine + H+ -> Cadaverine + CO2 in the c0sr. L lysine carboxy lyase cadaverine forming (EC 4.1.1.18), encoded by fig|6666666.1104745.peg.1553 or fig|6666666.1104745.peg.694.
- 2-Oxo-6-aminocaproate -> delta1-Piperideine-2-carboxylate + H2O + H+ in the c0pr. 6-Amino-2-oxohexanoate cyclation, encoded by unknown gene.
- Lysopine + H2O + NADP <-> NADPH + Pyruvate + L-Lysine + H+ in the c0pr. N2 D 1 carboxylethyl L lysine NADP plus oxidoreductase L lysine forming (EC 1.5.1.16), encoded by fig|6666666.670881.peg.2309.

Genes: fig|6666666.1104745.peg.1553, fig|6666666.1104745.peg.694, fig|6666666.1104745.peg.1463, fig|6666666.1104745.peg.2742, fig|6666666.670881.peg.2309